Ascorbate and aldarate metabolism - Staphylococcus aureus 502A
KEGG pathway saud00053
Organism: Staphylococcus aureus 502A (Prokaryotes > Bacteria > Bacilli > Staphylococcus)
Projected from a reference pathway through KEGG orthologs, so not all of it need apply to this organism.
Class: Metabolism > Carbohydrate metabolism

[Reactions]
- Ascorbate => L-Ascorbate 6-phosphate. Protein N(pi)-phospho-L-histidine + Ascorbate <=> Protein histidine + L-Ascorbate 6-phosphate (R07671, EC 2.7.1.194). Catalysed by ascorbate PTS system EIIA or EIIAB component: CH52_04070; ascorbate PTS system EIIB component: CH52_04075; ascorbate PTS system EIIC component: CH52_04080.
- D-Glucuronolactone <=> D-Glucarate. D-Glucuronolactone + NAD+ + 2 H2O <=> D-Glucarate + NADH + H+ (R02957, EC 1.2.1.3). Catalysed by aldehyde dehydrogenase (NAD+): CH52_04890, CH52_08350.
- 2,5-Dioxopentanoate <=> 2-Oxoglutarate. 2,5-Dioxopentanoate + NADP+ + H2O <=> 2-Oxoglutarate + NADPH + H+ (R00264, EC 1.2.1.3). Catalysed by aldehyde dehydrogenase (NAD+): CH52_04890, CH52_08350.
